BiGGr 562_58145: Murein Biosynthesis
Organism: Escherichia coli (genome 562.58145)
15 reactions and 19 genes.
The model file names no subsystems; reactions are grouped by the subsystem or pathway that their identifiers have in BiGG, VMH, KEGG or MetaCyc, so a group may be only a fragment of its pathway.

- 2 undecaprenyldiphospho-N-acetyl-(N-acetylglucosaminyl)muramoyl-L-alanyl-D-gamma-glutamyl-meso-2,6-diaminopimeloyl-D-alanyl-D-alanine(4-) [cytosol] -> Two linked disacharide pentapeptide murein units (uncrosslinked, middle of chain) [periplasm] + 2 hydron [cytosol] + 2 ditrans,polycis-undecaprenyl diphosphate(3-) [cytosol]. Murein polymerizing transglycosylase, encoded by (AMKPPNLM_02866 and AMKPPNLM_03850 and AMKPPNLM_00546) or (AMKPPNLM_00374 and AMKPPNLM_02866 and AMKPPNLM_03850) or (AMKPPNLM_01329 and AMKPPNLM_02866 and AMKPPNLM_03850) or (AMKPPNLM_03791 and AMKPPNLM_02866 and AMKPPNLM_03850).
- Two linked disacharide pentapeptide murein units (uncrosslinked, middle of chain) [periplasm] + undecaprenyldiphospho-N-acetyl-(N-acetylglucosaminyl)muramoyl-L-alanyl-D-gamma-glutamyl-meso-2,6-diaminopimeloyl-D-alanyl-D-alanine(4-) [cytosol] -> Three linked disacharide pentapeptide murein units (uncrosslinked, middle of chain) [periplasm] + hydron [cytosol] + ditrans,polycis-undecaprenyl diphosphate(3-) [cytosol]. Murein polymerizing transglycosylase 2 (three linked units), encoded by (AMKPPNLM_03791 and AMKPPNLM_02866 and AMKPPNLM_03850) or (AMKPPNLM_02866 and AMKPPNLM_03850 and AMKPPNLM_00546) or (AMKPPNLM_00374 and AMKPPNLM_02866 and AMKPPNLM_03850) or (AMKPPNLM_01329 and AMKPPNLM_02866 and AMKPPNLM_03850).
- Three linked disacharide pentapeptide murein units (uncrosslinked, middle of chain) -> Three disacharide linked murein units (pentapeptide crosslinked tetrapeptide (A2pm->D-ala) tetrapeptide corsslinked tetrapeptide (A2pm->D-ala)) (middle of chain) + 2 D-alanine in the periplasm. Murein crosslinking transpeptidase 1A:(A2pm->D-ala) (periplasm), encoded by (AMKPPNLM_03352 and AMKPPNLM_03855 and AMKPPNLM_00374) or (AMKPPNLM_03352 and AMKPPNLM_03855 and AMKPPNLM_03791).
- Three disacharide linked murein units (pentapeptide crosslinked tetrapeptide (A2pm->D-ala) tetrapeptide corsslinked tetrapeptide (A2pm->D-ala)) (middle of chain) + H2O -> Three disacharide linked murein units (tetrapeptide crosslinked tetrapeptide (A2pm->D-ala) & tetrapeptide corsslinked tetrapeptide (A2pm->D-ala)) (middle of chain) + D-alanine in the periplasm. Murein D,D-carboxypeptidase (murein5px4px4p) (periplasm), encoded by AMKPPNLM_03355 or AMKPPNLM_00572 or AMKPPNLM_03129 or AMKPPNLM_01817 or AMKPPNLM_01417 or AMKPPNLM_03587.
- Two linked disacharide pentapeptide murein units (uncrosslinked, middle of chain) -> Two disacharide linked murein units, pentapeptide crosslinked tetrapeptide (A2pm->D-ala) (middle of chain) + D-alanine in the periplasm. Murein crosslinking transpeptidase 1A:(A2pm->D-ala) (periplasm), encoded by (AMKPPNLM_03352 and AMKPPNLM_03855 and AMKPPNLM_00374) or (AMKPPNLM_03352 and AMKPPNLM_03855 and AMKPPNLM_03791).
- Two disacharide linked murein units, pentapeptide crosslinked tetrapeptide (A2pm->D-ala) (middle of chain) + H2O -> Two disacharide linked murein units, tetrapeptide corsslinked tetrapeptide (A2pm->D-ala) (middle of chain) + D-alanine in the periplasm. Murein D,D-carboxypeptidase (murein5px4p) (periplasm), encoded by AMKPPNLM_03355 or AMKPPNLM_00572 or AMKPPNLM_03129 or AMKPPNLM_01817 or AMKPPNLM_03587 or AMKPPNLM_01417.
- Two disacharide linked murein units, pentapeptide crosslinked tetrapeptide (A2pm->D-ala) (middle of chain) + H2O -> Two disacharide linked murein units, tripeptide crosslinked tetrapeptide (A2pm->D-ala) (middle of chain) + D-alanyl-D-alanine zwitterion in the periplasm. Murein L,D-carboxypeptidase (murein5px4p) (periplasm), encoded by AMKPPNLM_02999 or AMKPPNLM_01846 or AMKPPNLM_02821 or AMKPPNLM_02177 or AMKPPNLM_03154.
- Two linked disacharide pentapeptide murein units (uncrosslinked, middle of chain) -> Two disacharide linked murein units, pentapeptide corsslinked tripeptide (A2pm->A2pm) (middle of chain) + D-alanyl-D-alanine zwitterion in the periplasm. Murein crosslinking transpeptidase 1B:(A2pm->A2pm) (periplasm), encoded by AMKPPNLM_02177 or AMKPPNLM_02999.
- Two disacharide linked murein units, pentapeptide corsslinked tripeptide (A2pm->A2pm) (middle of chain) + H2O -> Two disacharide linked murein units, tripeptide crosslinked tripeptide (A2pm->A2pm) (middle of chain) + D-alanyl-D-alanine zwitterion in the periplasm. Murein L,D-carboxypeptidase (murein5px3p) (periplasm), encoded by AMKPPNLM_02999 or AMKPPNLM_01846 or AMKPPNLM_02821 or AMKPPNLM_02177 or AMKPPNLM_03154.
- Two linked disacharide pentapeptide murein units (uncrosslinked, middle of chain) + H2O -> Two linked disacharide pentapeptide and tetrapeptide murein units (uncrosslinked, middle of chain) + D-alanine in the periplasm. Murein D,D-carboxypeptidase (murein5p5p) (periplasm), encoded by AMKPPNLM_03355 or AMKPPNLM_00572 or AMKPPNLM_03129 or AMKPPNLM_01817 or AMKPPNLM_01417 or AMKPPNLM_03587.
- Two linked disacharide pentapeptide and tetrapeptide murein units (uncrosslinked, middle of chain) + H2O -> Two linked disacharide tetrapeptide murein units (uncrosslinked, middle of chain) + D-alanine in the periplasm. Murein D,D-carboxypeptidase (murein5p4p) (periplasm), encoded by AMKPPNLM_03355 or AMKPPNLM_00572 or AMKPPNLM_03129 or AMKPPNLM_01817 or AMKPPNLM_01417 or AMKPPNLM_03587.
- Two linked disacharide tetrapeptide murein units (uncrosslinked, middle of chain) + H2O -> Two linked disacharide tetrapeptide and tripeptide murein units (uncrosslinked, middle of chain) + D-alanine in the periplasm. Murein L,D-carboxypeptidase (murein4p4p) (periplasm), encoded by AMKPPNLM_02999 or AMKPPNLM_01846 or AMKPPNLM_02821 or AMKPPNLM_02177 or AMKPPNLM_03154.
- Two linked disacharide tetrapeptide and tripeptide murein units (uncrosslinked, middle of chain) + H2O -> Two linked disacharide tripeptide murein units (uncrosslinked, middle of chain) + D-alanine in the periplasm. Murein L,D-carboxypeptidase (murein4p3p) (periplasm), encoded by AMKPPNLM_02821 or AMKPPNLM_03154 or AMKPPNLM_01846 or AMKPPNLM_02177 or AMKPPNLM_02999.
- Two linked disacharide pentapeptide murein units (uncrosslinked, middle of chain) + H2O -> Two linked disacharide pentapeptide and tripeptide murein units (uncrosslinked, middle of chain) + D-alanyl-D-alanine zwitterion in the periplasm. Murein L,D-carboxypeptidase (murein5p5p) (periplasm), encoded by AMKPPNLM_02821 or AMKPPNLM_02177 or AMKPPNLM_03154 or AMKPPNLM_02999 or AMKPPNLM_01846.
- Two linked disacharide pentapeptide and tripeptide murein units (uncrosslinked, middle of chain) + H2O -> Two linked disacharide tetrapeptide and tripeptide murein units (uncrosslinked, middle of chain) + D-alanine in the periplasm. Murein D,D-carboxypeptidase (murein5p3p) (periplasm), encoded by AMKPPNLM_03355 or AMKPPNLM_00572 or AMKPPNLM_03129 or AMKPPNLM_01817 or AMKPPNLM_01417 or AMKPPNLM_03587.